B. uniformis H1 (complicatedZ/CGP): Porphyrin and chlorophyll metabolism
Organism: an organism or community that the file does not name
28 reactions and 19 genes.
The model file names no subsystems; reactions are grouped by the subsystem or pathway that their identifiers have in BiGG, VMH, KEGG or MetaCyc, so a group may be only a fragment of its pathway.

reaction | equation | compartment | EC | gene rule | PMID
rxn02264_c0: Hydroxymethylbilane hydro-lyase(cyclizing) | Hydroxymethylbilane <=> H2O + UroporphyrinogenIII | cytosol | 4.2.1.75 | FBJFAGJM_03727 | -
rxn03535_c0: ATP:cob(I)yrinic acid-a,c-diamide Cobeta-adenosyltransferase | ATP + H+ + Cob(I)yrinate diamide => Triphosphate + Adenosyl cobyrinate diamide | cytosol | 2.5.1.17 | FBJFAGJM_01395 or FBJFAGJM_03076 | -
rxn03540_c0: adenosylcobyric acid synthase (glutamine-hydrolysing) | 4 H2O + 4 ATP + 4 L-Glutamine + Adenosyl cobyrinate diamide => 4 ADP + 4 Phosphate + 4 L-Glutamate + 4 H+ + Adenosylcobyric acid | cytosol | 6.3.5.10 | FBJFAGJM_01400 | -
rxn06937_c0: L-Glutamate:tRNA(Glu) ligase (AMP-forming) | ATP + L-Glutamate + tRNA-Glu => PPi + AMP + H+ + L-Glutamyl-tRNA-Glu | cytosol | 6.1.1.17, 6.1.1.24 | FBJFAGJM_03020 | -
rxn04384_c0: adenosylcobyric acid:(R)-1-aminopropan-2-yl phosphate ligase | ATP + (R)-1-Aminopropan-2-yl phosphate + Adenosylcobyric acid => ADP + Phosphate + H+ + Adenosyl cobinamide phosphate | cytosol | 6.3.1.10 | FBJFAGJM_01402 | -
rxn03537_c0: Adenosyl cobinamide phosphate guanyltransferase | GTP + Adenosyl cobinamide phosphate => PPi + H+ + Adenosylcobinamide-GDP | cytosol | 2.7.7.62 | FBJFAGJM_01408 | -
rxn03538_c0: Adenosylcobalamin 5'-phosphate synthase | alpha-Ribazole + Adenosylcobinamide-GDP <=> H+ + GMP + Calomide | cytosol | 2.7.8.26 | FBJFAGJM_01406 | -
rxn05054_c0: adenosylcobyric acid:(R)-1-aminopropan-2-ol ligase (ADP-forming) | ATP + 1-Aminopropan-2-ol + Adenosylcobyric acid => ADP + Phosphate + H+ + Adenosyl cobinamide | cytosol | 6.3.1.10 | FBJFAGJM_01402 | -
rxn03536_c0: Adenosyl cobinamide kinase | ATP + Adenosyl cobinamide => ADP + H+ + Adenosyl cobinamide phosphate | cytosol | 2.7.1.156 | FBJFAGJM_01408 | -
rxn04413_c0: rxn04413 | GTP + Adenosyl cobinamide => GDP + H+ + Adenosyl cobinamide phosphate | cytosol | 2.7.1.156 | FBJFAGJM_01408 | -
rxn04385_c0: L-threonine-O-3-phosphate carboxy-lyase | H+ + L-Threonine phosphate => CO2 + (R)-1-Aminopropan-2-yl phosphate | cytosol | 4.1.1.81 | FBJFAGJM_01401 | -
rxn04045_c0: sirohydrochlorin cobalt-lyase | Co2+ + Sirohydrochlorin <=> 2 H+ + Cobalt-precorrin 2 | cytosol | 4.99.1.3 | FBJFAGJM_01343 | -
rxn14270_c0: S-adenosyl-L-methionine:cobalt-factor-II C20-methyltransferase | S-Adenosyl-L-methionine + Cobalt-precorrin 2 <=> S-Adenosyl-homocysteine + H+ + Cobalt-factor III | cytosol | 2.1.1.151 | FBJFAGJM_01321 | -
rxn04048_c0: cobalt-precorrin-4 methyltransferase | S-Adenosyl-L-methionine + Cobalt-precorrin 4 <=> S-Adenosyl-homocysteine + H+ + Cobalt-precorrin 5 | cytosol | 2.1.1.133 | FBJFAGJM_01332 | -
rxn07587_c0: S-adenosyl-L-methionine:cobalt-precorrin-5B (C1)-methyltransferase | S-Adenosyl-L-methionine + Cobalt-precorrin 5B <=> S-Adenosyl-homocysteine + H+ + Cobalt-precorrin 6 | cytosol | 2.1.1.195 | FBJFAGJM_01331 | -
rxn04047_c0: precorrin-3B C17-methyltransferase | S-Adenosyl-L-methionine + Cobalt-precorrin 3 <=> S-Adenosyl-homocysteine + Cobalt-precorrin 4 | cytosol | 2.1.1.131 | FBJFAGJM_01334 | -
rxn07588_c0: rxn07588 | S-Adenosyl-L-methionine + Cobalt-precorrin 6B <=> S-Adenosyl-homocysteine + H+ + Cobalt-precorrin 7 | cytosol | 2.1.1.-, 2.1.1.132 | FBJFAGJM_01333 | -
rxn39860_c0: S-adenosyl-L-methionine:cobalt-precorrin-7 C5-methyltransferase | S-Adenosyl-L-methionine + Cobalt-precorrin 7 <=> S-Adenosyl-homocysteine + H+ + Cobalt-precorrin 8 | cytosol | 2.1.1.289 | FBJFAGJM_01333 | -
rxn04052_c0: precorrin-8X methylmutase | 2 H+ + Cobalt-precorrin 8 <=> Cobyrinate | cytosol | 5.4.1.2, 5.4.99.60 | FBJFAGJM_01334 | -
rxn06979_c0: cobyrinate:L-glutamine amido-ligase (ADP-forming) | 2 H2O + 2 ATP + 2 L-Glutamine + Cobyrinate => 2 ADP + 2 Phosphate + 2 L-Glutamate + 2 H+ + Cob(II)yrinate diamide | cytosol | 6.3.5.11 | FBJFAGJM_01354 | -
rxn07589_c0: S-adenosyl-L-methionine:precorrin-7 C15-methyltransferase (C-12-decarboxylating) | S-Adenosyl-L-methionine + Cobalt-precorrin 7 => CO2 + S-Adenosyl-homocysteine + Cobalt-precorrin 8 | cytosol | 2.1.1.196 | FBJFAGJM_01333 | -
rxn04050_c0: precorrin-6A reductase | NADPH + H+ + Cobalt-precorrin 6 <=> NADP + Cobalt-precorrin 6B | cytosol | 1.3.1.54 | FBJFAGJM_01331 | -
rxn07586_c0: cobalt-precorrin 5A acylhydrolase | H2O + Cobalt-precorrin 5 <=> Acetaldehyde + Cobalt-precorrin 5B | cytosol | 3.7.1.12 | FBJFAGJM_01332 | -
rxn03542_c0: hydrogenobyrinic-acid-a,c-diamide:cobalt cobalt-ligase (ADP-forming) | H2O + ATP + Co2+ + Hydrogenobyrinate diamide => ADP + Phosphate + 2 H+ + Cob(II)yrinate diamide | cytosol | 6.6.1.2 | FBJFAGJM_01341 | -
rxn05029_c0: ATP:cobinamide Cobeta-adenosyltransferase | ATP + H+ + Cobinamide => Triphosphate + Adenosyl cobinamide | cytosol | 2.5.1.17 | FBJFAGJM_01395 or FBJFAGJM_03076 | -
rxn01084_c0: ATP:cob(I)alamin Co-beta-adenosyltransferase | ATP + Cbl => Calomide + Triphosphate | cytosol | 2.5.1.17 | FBJFAGJM_01395 or FBJFAGJM_03076 | -
rxn02897_c0: Nicotinate-nucleotide:dimethylbenzimidazole phospho-D-ribosyltransferase | Nicotinate ribonucleotide + Dimethylbenzimidazole <=> H+ + Niacin + alpha-Ribazole 5'-phosphate | cytosol | 2.4.2.21 | FBJFAGJM_01407 | -
rxn03150_c0: alpha-ribazole 5-phosphate phosphatase | H2O + alpha-Ribazole 5'-phosphate => Phosphate + alpha-Ribazole | cytosol | 3.1.3.73 | FBJFAGJM_01405 | -